Nitrotoluene degradation in Yersinia pestis (strain Z176003)
Subsystem of Path2Models BMID000000141048, a genome-scale metabolic model of Yersinia pestis (strain Z176003). It holds 3 reactions and 1 gene.
The model assigns no subsystems; reactions are grouped by the KEGG pathway of their KEGG reaction, so a group may be only a fragment of its pathway. Arrows are two-way because the pipeline did not curate directions.

- H2O + 2-hydroxylamino-4,6-dinitrotoluene + 2 NAD(+) <=> 2 H(+) + 2 NADH(2-) + 2,4,6-trinitrotoluene in the intracellular. R08042 (EC 1.-.-.-), encoded by YPZ3_1505.
- 2 H(+) + 2 NADH(2-) + 2,4,6-trinitrotoluene <=> 4-hydroxylamino-2,6-dinitrotoluene + H2O + 2 NAD(+) in the intracellular. R08017 (EC 1.-.-.-), encoded by YPZ3_1505.
- 2 H(+) + 2,4,6-trinitrotoluene + 2 NADPH <=> 4-hydroxylamino-2,6-dinitrotoluene + H2O + 2 NADP(+) in the intracellular. R08014 (EC 1.-.-.-, 1.7.1.-), encoded by YPZ3_1505.